Halo-GEM_v1 (Halo-GEM): 4-oxopentanoate degradation
Organism: an organism that the file does not name
4 reactions and 4 genes.

1. (3R)-3-hydroxypentanoyl-CoA reductase;hydroxyvaleryl-CoA reductase (RXN-12560), EC 1.1.1.36
   (3R)-3-hydroxypentanoyl-CoA + NADP+ -> 3-oxopentanoyl-CoA + NADPH + H+  (cytosol)
   Genes: phaB1 [TD01GL000448]

2. 3-oxopantanoyl-CoA thiolase;beta-ketovaleryl-CoA thiolase (RXN-12561), EC 2.3.1.9
   CoA + 3-oxopentanoyl-CoA -> acetyl-CoA + propanoyl-CoA  (cytosol)
   Genes: TD01GL001318

3. 4-hydroxypentanoate-CoA ligase (RXN-19192), EC 6.2.1.2
   ATP + CoA + 4-hydroxypentanoate -> AMP + 4-hydroxypentanoyl-CoA + diphosphate  (cytosol)
   Genes: TD01GL000990 or TD01GL000570

4. levulinate-CoA ligase (RXN-19185), EC 6.2.1.2
   ATP + CoA + 4-oxopentanoate -> AMP + 4-oxopentanoyl-CoA + diphosphate  (cytosol)
   Genes: TD01GL000990 or TD01GL000570